Pathway: Polyketide sugar unit biosynthesis - Chryseobacterium sp. T16E-39
KEGG pathway chry00523
Organism: Chryseobacterium sp. T16E-39 (Prokaryotes > Bacteria > Bacteroidota > Chryseobacterium)
Genes are placed on KEGG's reference pathway by orthology. The organism may not use every step.
Class: Metabolism > Metabolism of terpenoids and polyketides

[dTDP-L-Rha biosynthesis, Glc-1P => dTDP-L-Rha (module M00793, complete in this genome)]
(1) D-Glucose 1-phosphate => dTDP-glucose. dTTP + D-Glucose 1-phosphate <=> Diphosphate + dTDP-glucose (R02328, EC 2.7.7.24). Catalysed by glucose-1-phosphate thymidylyltransferase: CEY12_17260, rfbA (CEY12_16175).
(2) dTDP-glucose => dTDP-4-oxo-6-deoxy-D-glucose. dTDP-glucose <=> dTDP-4-oxo-6-deoxy-D-glucose + H2O (R06513, EC 4.2.1.46). Catalysed by dTDP-glucose 4,6-dehydratase: rfbB (CEY12_16180).
(3) dTDP-4-oxo-6-deoxy-D-glucose <=> dTDP-4-dehydro-beta-L-rhamnose (R06514, EC 5.1.3.13). Catalysed by dTDP-4-dehydrorhamnose 3,5-epimerase: rfbC (CEY12_09625).
(4) dTDP-4-dehydro-beta-L-rhamnose => dTDP-L-rhamnose. dTDP-L-rhamnose + NADP+ <=> dTDP-4-dehydro-beta-L-rhamnose + NADPH + H+ (R02777, EC 1.1.1.133). Catalysed by dTDP-4-dehydrorhamnose reductase: rfbD (CEY12_12665).

[Further reactions]
  dTDP-6-deoxy-beta-L-talose <=> dTDP-L-rhamnose (R10279, EC 5.1.3.25). Catalysed by dTDP-L-rhamnose 4-epimerase: CEY12_09660.

[Modules complete in this genome]
  dTDP-L-Rha biosynthesis, Glc-1P => dTDP-L-Rha (M00793)
